One subsystem of KBase model GCF_000011805.1, a genome-scale metabolic model of Aliivibrio fischeri ES114: 21 reactions and 13 genes.
The model file names no subsystems; reactions are grouped by the subsystem or pathway that their identifiers have in BiGG, VMH, KEGG or MetaCyc, so a group may be only a fragment of its pathway.

- ATP + H2CO3 + Holo-[carboxylase] ⇌ ADP + Phosphate + H+ + Carboxybiotin-carboxyl-carrier protein in the cytosol. biotin-carboxyl-carrier-protein:carbon-dioxide ligase (ADP-forming) (EC 6.3.4.14), encoded by accC and accB and birA. KEGG R04385.
- CoA + H+ + hexadecanoyl-acp ⇌ Palmitoyl-CoA + ACP in the cytosol. [Acyl-carrier-protein] acetyltransferase, encoded by fabD.
- H+ + Malonyl-CoA + ACP ⇌ CoA + Malonyl-acyl-carrierprotein- in the cytosol. Malonyl-CoA:[acyl-carrier-protein] S-malonyltransferase (EC 2.3.1.39, 2.3.1.85, 2.3.1.86), encoded by fabD. KEGG R01626.
- Butyryl-ACP + Malonyl-acyl-carrierprotein- → CO2 + 3-Oxohexanoyl-[acp] + ACP in the cytosol. butyryl-[acyl-carrier protein]:malonyl-[acyl-carrier-protein] C-acyltransferase (decarboxylating) (EC 2.3.1.179, 2.3.1.180, 2.3.1.41), encoded by (VF_RS09070 and fabF) or fabB. KEGG R04952.
- NADP + D-3-Hydroxyhexanoyl-[acp] ⇌ NADPH + 3-Oxohexanoyl-[acp] in the cytosol. (3R)-3-Hydroxyhexanoyl-[acyl-carrier-protein]:NADP+ oxidoreductase (EC 1.1.1.100, 2.3.1.85, 2.3.1.86), encoded by fabG and VF_RS04795. KEGG R04953.
- Acetyl-CoA + ACP ⇌ CoA + Acetyl-ACP in the cytosol. acetyl-CoA:[acyl-carrier-protein] S-acetyltransferase (EC 2.3.1.179, 2.3.1.180, 2.3.1.38), encoded by VF_RS09070 and fabF. KEGG R01624.
- Malonyl-acyl-carrierprotein- + Acetyl-ACP → CO2 + Acetoacetyl-ACP + ACP in the cytosol. Acyl-[acyl-carrier-protein]:malonyl-[acyl-carrier-protein] C-acyltransferase (decarboxylating) (EC 2.3.1.179, 2.3.1.180, 2.3.1.41), encoded by (VF_RS09070 and fabF) or fabB. KEGG R04355.
- NADP + (R)-3-Hydroxybutanoyl-[acyl-carrier protein] ⇌ NADPH + Acetoacetyl-ACP in the cytosol. (3R)-3-Hydroxybutanoyl-[acyl-carrier protein]:NADP+ oxidoreductase (EC 1.1.1.100, 2.3.1.85, 2.3.1.86), encoded by fabG and VF_RS04795. KEGG R04533.
- H2O + 2 NADP + CO2 + Myristoyl-ACP + ACP → 2 NADPH + 2 H+ + Dodecanoyl-ACP + Malonyl-acyl-carrierprotein- in the cytosol. fatty-acyl-ACP synthase (n-C14:0ACP), mitochondrial, no gene assigned.
- Dodecanoyl-ACP + Malonyl-acyl-carrierprotein- → CO2 + 3-oxotetradecanoyl-acp + ACP in the cytosol. dodecanoyl-[acyl-carrier-protein]:malonyl-[acyl-carrier-protein] C-acyltransferase (decarboxylating) (EC 2.3.1.179, 2.3.1.180, 2.3.1.41), encoded by (VF_RS09070 and fabF) or fabB. KEGG R04726.
- NADP + HMA ⇌ NADPH + 3-oxotetradecanoyl-acp in the cytosol. (3R)-3-Hydroxytetradecanoyl-[acyl-carrier-protein]:NADP+ oxidoreductase (EC 1.1.1.100, 2.3.1.85, 2.3.1.86), encoded by fabG and VF_RS04795. KEGG R04566.
- H+ + Hexanoyl-ACP + Malonyl-acyl-carrierprotein- → CO2 + 3-oxooctanoyl-acp + ACP in the cytosol. hexanoyl-[acyl-carrier protein]:malonyl-[acyl-carrier-protein] C-acyltransferase (decarboxylating) (EC 2.3.1.179, 2.3.1.180, 2.3.1.41), encoded by (VF_RS09070 and fabF) or fabB. KEGG R04957.
- NADP + (R)-3-Hydroxyoctanoyl-[acyl-carrier protein] ⇌ NADPH + H+ + 3-oxooctanoyl-acp in the cytosol. (3R)-3-Hydroxyoctanoyl-[acyl-carrier-protein]:NADP+ oxidoreductase (EC 1.1.1.100, 2.3.1.85, 2.3.1.86), encoded by fabG and VF_RS04795. KEGG R04536.
- Decanoyl-ACP + Malonyl-acyl-carrierprotein- → CO2 + 3-oxododecanoyl-acp + ACP in the cytosol. Decanoyl-[acyl-carrier protein]:malonyl-[acyl-carrier-protein] C-acyltransferase (decarboxylating) (EC 2.3.1.179, 2.3.1.180, 2.3.1.41), encoded by (VF_RS09070 and fabF) or fabB. KEGG R04963.
- NADP + D-3-Hydroxydodecanoyl-[acp] ⇌ NADPH + 3-oxododecanoyl-acp in the cytosol. (3R)-3-Hydroxydodecanoyl-[acyl-carrier-protein]:NADP+ oxidoreductase (EC 1.1.1.100, 2.3.1.85, 2.3.1.86), encoded by fabG and VF_RS04795. KEGG R04964.
- Myristoyl-ACP + Malonyl-acyl-carrierprotein- → CO2 + 3-oxohexadecanoyl-acp + ACP in the cytosol. Tetradecanoyl-[acyl-carrier protein]:malonyl-[acyl-carrier-protein] C-acyltransferase (decarboxylating) (EC 2.3.1.179, 2.3.1.180, 2.3.1.41), encoded by (VF_RS09070 and fabF) or fabB. KEGG R04968.
- NADP + R-3-hydroxypalmitoyl-acyl-carrierprotein- ⇌ NADPH + 3-oxohexadecanoyl-acp in the cytosol. (3R)-3-Hydroxypalmitoyl-[acyl-carrier-protein]:NADP+ oxidoreductase (EC 1.1.1.100, 2.3.1.85, 2.3.1.86), encoded by fabG and VF_RS04795. KEGG R04543.
- Octanoyl-ACP + Malonyl-acyl-carrierprotein- → CO2 + 3-oxodecanoyl-acp + ACP in the cytosol. Octanoyl-[acyl-carrier protein]:malonyl-[acyl-carrier-protein] C-acyltransferase (decarboxylating) (EC 2.3.1.179, 2.3.1.180, 2.3.1.41), encoded by (VF_RS09070 and fabF) or fabB. KEGG R04960.
- NADP + (R)-3-Hydroxydecanoyl-[acyl-carrier protein] ⇌ NADPH + H+ + 3-oxodecanoyl-acp in the cytosol. (3R)-3-Hydroxydecanoyl-[acyl-carrier-protein]:NADP+ oxidoreductase (EC 1.1.1.100, 2.3.1.85, 2.3.1.86), encoded by fabG and VF_RS04795. KEGG R04534.
- ATP + CoA + hexadecenoate → PPi + AMP + Hexadecenoyl-CoA in the cytosol. fatty-acid--CoA ligase (hexadecenoate), peroxisomal, encoded by VF_RS11760 and VF_RS11725 and VF_RS02710 and fadD.
- ATP + CoA + Palmitate → PPi + AMP + H+ + Palmitoyl-CoA in the cytosol. Palmitate:CoA ligase (AMP-forming) (EC 6.2.1.3), encoded by fadD and VF_RS02710 and VF_RS11760 and VF_RS11725. KEGG R01280.

Genes: VF_RS09070, fabF, fabB, accC, accB, birA, fabD, fabG, VF_RS04795, VF_RS11760, VF_RS11725, VF_RS02710, fadD

Subsystem: Fatty acid biosynthesis